Geraniol degradation in Escherichia coli KTE22
Subsystem of AGORA2 Escherichia coli KTE22, a genome-scale metabolic model of Escherichia coli KTE22, version 2.01. It holds 4 reactions and 9 genes.

reaction | equation | compartment | EC | gene rule | PMID
GDPDPL: geranyl-diphosphate diphosphate-lyase [(3R)-linalool-forming] | Geranyl diphosphate + H2O ⇌ (3R)-Linalool + Diphosphate | cytosol | - | WP_001295939.1 or WEA_RS20310 | -
GRNLOR: geranial:NAD+ oxidoreductase | H2O + NAD+ + trans-Citral ⇌ Geranic acid + 2 H+ + NADH | cytosol | - | WP_001289178.1 or WEA_RS07275 or WP_000799949.1 | -
HMHOR: 3-hydroxy-5-methylhex-4-enoyl-CoA:NAD+ oxidoreductase | 3-Hydroxy-5-methylhex-4-enoyl-CoA + NAD+ ⇌ 5-Methyl-3-oxo-4-hexenoyl-CoA + H+ + NADH | cytosol | - | WEA_RS13310 or WEA_RS05010 | -
HMPGCOAAL: 3-hydroxy-3-(4-methylpent-3-en-1-yl)glutaryl-CoA acetate-lyase | 3-Hydroxy-3-(4-methylpent-3-en-1-yl)glutaryl-CoA ⇌ 7-Methyl-3-oxo-6-octenoyl-CoA + Acetate | cytosol | - | WEA_RS08330 or WP_000224714.1 | -

Genes: WP_001295939.1, WEA_RS20310, WP_001289178.1, WEA_RS07275, WP_000799949.1, WEA_RS13310, WEA_RS05010, WEA_RS08330, WP_000224714.1